# Carbon fixation in photosynthetic organisms - Pseudomonas oryzihabitans USDA-ARS-USMARC-56511
KEGG pathway por00710
Organism: Pseudomonas oryzihabitans USDA-ARS-USMARC-56511 (Prokaryotes > Bacteria > other Gammaproteobacteria > Pseudomonas)
Projected from a reference pathway through KEGG orthologs, so not all of it need apply to this organism.
Class: Metabolism > Energy metabolism

Reductive pentose phosphate cycle (Calvin cycle) (module M00165, partly present)
1. CO2 + D-Ribulose 1,5-bisphosphate => 3-Phospho-D-glycerate. Reaction R00024. No gene is listed for this step.
2. 3-Phospho-D-glycerate => 3-Phospho-D-glyceroyl phosphate. ATP + 3-Phospho-D-glycerate <=> ADP + 3-Phospho-D-glyceroyl phosphate (R01512, EC 2.7.2.3). Catalysed by phosphoglycerate kinase: APT59_20345.
3. 3-Phospho-D-glyceroyl phosphate => D-Glyceraldehyde 3-phosphate. D-Glyceraldehyde 3-phosphate + Orthophosphate + NAD+ <=> 3-Phospho-D-glyceroyl phosphate + NADH + H+ (R01061, EC 1.2.1.12). Catalysed by glyceraldehyde 3-phosphate dehydrogenase (phosphorylating): gapA (APT59_12810), APT59_16550.
4. D-Glyceraldehyde 3-phosphate <=> Glycerone phosphate (R01015, EC 5.3.1.1). Catalysed by triosephosphate isomerase (TIM): APT59_02320.
5. D-Glyceraldehyde 3-phosphate + Glycerone phosphate => D-Fructose 1,6-bisphosphate. D-Fructose 1,6-bisphosphate <=> Glycerone phosphate + D-Glyceraldehyde 3-phosphate (R01068, EC 4.1.2.13). Catalysed by fructose-bisphosphate aldolase, class II: APT59_20330.
6. D-Fructose 1,6-bisphosphate => D-Fructose 6-phosphate. D-Fructose 1,6-bisphosphate + H2O <=> D-Fructose 6-phosphate + Orthophosphate (R00762, EC 3.1.3.11). Catalysed by fructose-1,6-bisphosphatase I: APT59_17010.
7. D-Fructose 6-phosphate + D-Glyceraldehyde 3-phosphate <=> D-Erythrose 4-phosphate + D-Xylulose 5-phosphate (R01067, EC 2.2.1.1). Catalysed by transketolase: APT59_00475, APT59_00480, APT59_15005, APT59_20390.
8. D-Erythrose 4-phosphate + Glycerone phosphate => Sedoheptulose 1,7-bisphosphate. Sedoheptulose 1,7-bisphosphate <=> Glycerone phosphate + D-Erythrose 4-phosphate (R01829, EC 4.1.2.13). Catalysed by fructose-bisphosphate aldolase, class II: APT59_20330.
9. From the product of step 7: D-Erythrose 4-phosphate + D-Fructose 6-phosphate => Sedoheptulose 7-phosphate + D-Glyceraldehyde 3-phosphate. Sedoheptulose 7-phosphate + D-Glyceraldehyde 3-phosphate <=> D-Erythrose 4-phosphate + D-Fructose 6-phosphate (R08575, EC 2.2.1.2). Catalysed by transaldolase: APT59_11205; transaldolase / glucose-6-phosphate isomerase: APT59_15000.
10. From the product of step 8: Sedoheptulose 1,7-bisphosphate => Sedoheptulose 7-phosphate. Reaction R01845. No gene is listed for this step.
11. Sedoheptulose 7-phosphate + D-Glyceraldehyde 3-phosphate <=> D-Ribose 5-phosphate + D-Xylulose 5-phosphate (R01641, EC 2.2.1.1). Catalysed by transketolase: APT59_00475, APT59_00480, APT59_15005, APT59_20390.
12. D-Ribose 5-phosphate <=> D-Ribulose 5-phosphate (R01056, EC 5.3.1.6). Catalysed by ribose 5-phosphate isomerase A: APT59_19100.
13. From the product of step 11: D-Xylulose 5-phosphate => D-Ribulose 5-phosphate. D-Ribulose 5-phosphate <=> D-Xylulose 5-phosphate (R01529, EC 5.1.3.1). Catalysed by ribulose-phosphate 3-epimerase: APT59_01965.
14. D-Ribulose 5-phosphate => D-Ribulose 1,5-bisphosphate. Reaction R01523. No gene is listed for this step.

C4-dicarboxylic acid cycle, phosphoenolpyruvate carboxykinase type (module M00170, partly present)
1. Phosphoenolpyruvate => Oxaloacetate. Orthophosphate + Oxaloacetate <=> H2O + Phosphoenolpyruvate + CO2 (R00345, EC 4.1.1.31). Catalysed by phosphoenolpyruvate carboxylase: APT59_04355.
2. Oxaloacetate <=> L-Aspartate. Reaction R00355. No gene is listed for this step.
3. L-Aspartate <=> Oxaloacetate. Reaction R00355. No gene is listed for this step.
4. Oxaloacetate => Phosphoenolpyruvate. ATP + Oxaloacetate <=> ADP + Phosphoenolpyruvate + CO2 (R00341, EC 4.1.1.49). Catalysed by phosphoenolpyruvate carboxykinase (ATP): APT59_20165.

Further reactions
- (S)-Malate <=> Pyruvate + CO2. (S)-Malate + NADP+ <=> Pyruvate + CO2 + NADPH + H+ (R00216, EC 1.1.1.40). Catalysed by malate dehydrogenase (oxaloacetate-decarboxylating)(NADP+): APT59_03110.
